A KEGG organism pathway
Organism: Xanthomonas oryzae pv. oryzicola CFBP7342 (Prokaryotes > Bacteria > other Gammaproteobacteria > Xanthomonas)
The steps and any description are KEGG's general ones. This genome's genes are matched to them by orthology.
Only part of this genome's gene assignments is listed here.

## Reaction sequence 1
1. D-Fructose 6-phosphate <=> D-Mannose 6-phosphate. D-Mannose 6-phosphate <=> D-Fructose 6-phosphate (R00772, EC 5.3.1.8). Catalysed by mannose-1-phosphate guanylyltransferase / mannose-6-phosphate isomerase: cpsB (BE73_04460).
2. D-Mannose 6-phosphate <=> D-Mannose 1-phosphate (R01818, EC 5.4.2.8). Catalysed by phosphomannomutase / phosphoglucomutase: BE73_03040, BE73_04465.
3. D-Mannose 1-phosphate => GDP-mannose. GTP + D-Mannose 1-phosphate <=> Diphosphate + GDP-mannose (R00885, EC 2.7.7.13). Catalysed by mannose-1-phosphate guanylyltransferase / mannose-6-phosphate isomerase: cpsB.

## Further reactions
* D-Fructose => D-Fructose 6-phosphate. ATP + D-Fructose <=> ADP + D-Fructose 6-phosphate (R00760, EC 2.7.1.4). Catalysed by fructokinase: BE73_08345.
* D-Fructose 6-phosphate => D-Fructose 1,6-bisphosphate. ATP + D-Fructose 6-phosphate <=> ADP + D-Fructose 1,6-bisphosphate (R00756, EC 2.7.1.11). Catalysed by ATP-dependent phosphofructokinase / diphosphate-dependent phosphofructokinase: BE73_17530.
* D-Fructose 1,6-bisphosphate => D-Fructose 6-phosphate. D-Fructose 1,6-bisphosphate + H2O <=> D-Fructose 6-phosphate + Orthophosphate (R00762, EC 3.1.3.11). Catalysed by fructose-1,6-bisphosphatase I: BE73_23610.
* D-Fructose 6-phosphate <=> D-Fructose 1,6-bisphosphate. Diphosphate + D-Fructose 6-phosphate <=> Orthophosphate + D-Fructose 1,6-bisphosphate (R00764, EC 2.7.1.90). Catalysed by ATP-dependent phosphofructokinase / diphosphate-dependent phosphofructokinase: BE73_17530.
* D-Fructose 1,6-bisphosphate <=> D-Glyceraldehyde 3-phosphate. D-Fructose 1,6-bisphosphate <=> Glycerone phosphate + D-Glyceraldehyde 3-phosphate (R01068, EC 4.1.2.13). Catalysed by fructose-bisphosphate aldolase, class I: BE73_18050.
* D-Glyceraldehyde 3-phosphate <=> Glycerone phosphate (R01015, EC 5.3.1.1). Catalysed by triosephosphate isomerase (TIM): BE73_14560.
* D-Fructose 1-phosphate <=> Glycerone phosphate + D-Glyceraldehyde (R02568, EC 4.1.2.13). Catalysed by fructose-bisphosphate aldolase, class I: BE73_18050.
* D-Fructose 1-phosphate => D-Fructose 1,6-bisphosphate. ATP + D-Fructose 1-phosphate <=> ADP + D-Fructose 1,6-bisphosphate (R13203, EC 2.7.1.56). Catalysed by 1-phosphofructokinase: BE73_09290.
* D-Fructose => D-Fructose 1-phosphate. Protein N(pi)-phospho-L-histidine + D-Fructose <=> Protein histidine + D-Fructose 1-phosphate (R03232, EC 2.7.1.202). Catalysed by fructose PTS system EIIBC or EIIC component: BE73_09285.
* D-Mannose => D-Mannose 6-phosphate. Protein N(pi)-phospho-L-histidine + D-Mannose <=> Protein histidine + D-Mannose 6-phosphate (R02630, EC 2.7.1.191). Catalysed by mannose PTS system EIIA component: BE73_16230.
* 1,4-beta-D-Mannan => D-Mannose. 1,4-beta-D-Mannan + (n-1) H2O <=> n D-Mannose (R01332, EC 3.2.1.78). Catalysed by mannan endo-1,4-beta-mannosidase: BE73_10360.
* alpha-D-Glucose <=> D-Fructose (R00878, EC 5.3.1.5). Catalysed by xylose isomerase: BE73_01115, BE73_10270.

## Other genes on the map
* BE73_08350: N-acylglucosamine 2-epimerase [K29027; EC 5.3.1.7]

This pathway is Fructose and mannose metabolism - Xanthomonas oryzae pv. oryzicola CFBP7342.
KEGG pathway xoz00051
Class: Metabolism > Carbohydrate metabolism

## Modules complete in this genome
* GDP-Man biosynthesis, Fru-6P => GDP-Man (M01000)
